# Bacterial secretion system - Enterobacter sp. AN-K1
KEGG pathway enk03070
Organism: Enterobacter sp. AN-K1 (Prokaryotes > Bacteria > Enterobacteria > Enterobacter)
Genes are placed on KEGG's reference pathway by orthology. The organism may not use every step.
Class: Environmental Information Processing > Membrane transport

Genes
- gspC (LOC22_17955): general secretion pathway protein C [K02452]
- gspD (LOC22_17960): general secretion pathway protein D [K02453]
- gspE (LOC22_17965): type II secretion system ATPase GspE [K02454; EC 7.4.2.8]
- gspF (LOC22_17970): general secretion pathway protein F [K02455]
- gspG (LOC22_17975): general secretion pathway protein G [K02456]
- gspH (LOC22_17980): general secretion pathway protein H [K02457]
- gspI (LOC22_17985): general secretion pathway protein I [K02458]
- gspJ (LOC22_17990): general secretion pathway protein J [K02459]
- gspK (LOC22_17995): general secretion pathway protein K [K02460]
- gspL (LOC22_18000): general secretion pathway protein L [K02461]
- LOC22_18010: A24 family peptidase [K02464; EC 3.4.23.43, 2.1.1.-]
- secA (LOC22_14515): preprotein translocase subunit SecA [K03070; EC 7.4.2.8]
- secB (LOC22_11610): preprotein translocase subunit SecB [K03071]
- secD (LOC22_15590): preprotein translocase subunit SecD [K03072]
- secE (LOC22_12060): preprotein translocase subunit SecE [K03073]
- secF (LOC22_15595): preprotein translocase subunit SecF [K03074]
- secG (LOC22_07965): preprotein translocase subunit SecG [K03075]
- secY (LOC22_08605): preprotein translocase subunit SecY [K03076]
- ffh (LOC22_05345): signal recognition particle protein [K03106; EC 3.6.5.4]
- ftsY (LOC22_09270): fused signal recognition particle receptor [K03110]
- tatA (LOC22_11885): sec-independent protein translocase protein TatA [K03116]
- tatB (LOC22_11890): sec-independent protein translocase protein TatB [K03117]
- tatC (LOC22_11895): sec-independent protein translocase protein TatC [K03118]
- yajC (LOC22_15585): preprotein translocase subunit YajC [K03210]
- yidC (LOC22_10760): YidC/Oxa1 family membrane protein insertase [K03217]
- tatE (LOC22_16785): sec-independent protein translocase protein TatE [K03425]
- tssM (LOC22_00925): type VI secretion system protein ImpL [K11891]
- tssJ (LOC22_00940): type VI secretion system protein VasD [K11906]
- tssH (LOC22_00840): type VI secretion system protein VasG [K11907]
- tolC (LOC22_07300): outer membrane channel protein TolC [K12340]
- secM (LOC22_14510): secretion monitor [K13301]
